AGORA2 Shigella flexneri 2930 71: Others
Organism: Shigella flexneri 2930 71
4 reactions and 4 genes.

1. Carnityl-CoA dehydratse (CRNCDH), EC 4.2.1.149
   L-Carnitinyl-CoA <=> crotonobetainyl-CoA + Water  (cytosol)
   Genes: SF293071_RS19600

2. 2,3-dihydroxybenzoate adenylate synthase (DHBS), EC 2.7.7.58
   2,3-Dihydroxybenzoate + ATP + proton => (2,3-Dihydroxybenzoyl)adenylate + Diphosphate  (cytosol)
   Genes: SF293071_RS17470

3. NADPH protein-disulfide oxidoreductase (PRODTHLOX)
   Nicotinamide adenine dinucleotide phosphate + Protein dithiol <=> proton + Nicotinamide adenine dinucleotide phosphate - reduced + Protein disulfide  (cytosol)
   Genes: SF293071_RS00660

4. Peptide-methionine thioredoxin-disulfide S-oxidoreductase (TRDOXOX)
   Water + Peptide-L-methionine + Oxidized thioredoxin <=> Peptide-L-methionine (R)-S-oxide + Reduced thioredoxin  (cytosol)
   Genes: SF293071_RS13125